One subsystem of Clostridium_sp_L2_50_kbase_refined (hzauzqy/Exogenous-Nutrients), a genome-scale metabolic model of an organism or community that the file does not name: 5 reactions and 11 genes.

1. N-acetylglutamate synthase, EC 2.3.1.1
   Acetyl-CoA + L-glutamate -> N-acetyl-L-glutamate(2-) + CoA + H+  (cytosol)
   Genes: Clostridium_sp._L2-50.fna_assembly.RAST.CDS.1409 or Clostridium_sp._L2-50.fna_assembly.RAST.CDS.2339 or Clostridium_sp._L2-50.fna_assembly.RAST.CDS.2384 or Clostridium_sp._L2-50.fna_assembly.RAST.CDS.628 or Clostridium_sp._L2-50.fna_assembly.RAST.CDS.904 or Clostridium_sp._L2-50.fna_assembly.RAST.CDS.694 or Clostridium_sp._L2-50.fna_assembly.RAST.CDS.1053 or Clostridium_sp._L2-50.fna_assembly.RAST.CDS.318

2. N-acetyl-g-glutamyl-phosphate reductase, EC 1.2.1.38
   2-acetamido-5-oxopentanoate + NADP+ + phosphate <-> N-acetyl-L-gamma-glutamyl phosphate(3-) + H+ + NADPH  (cytosol)
   Genes: Clostridium_sp._L2-50.fna_assembly.RAST.CDS.1408

3. Arginase, EC 3.5.3.1
   L-arginine + H2O -> Ornithine + Urea  (cytosol)
   Genes: Clostridium_sp._L2-50.fna_assembly.RAST.CDS.539

4. ornithine carbamoyltransferase, EC 2.1.3.3
   Carbamoyl phosphate + Ornithine <-> L-citrulline + H+ + phosphate  (cytosol)
   Genes: Clostridium_sp._L2-50.fna_assembly.RAST.CDS.2616

5. L-Glutamate 5-Semialdehyde Dehydratase (Spontaneous)
   L-Glutamate 5-semialdehyde -> 1-Pyrroline-5-carboxylate + H2O + H+  (cytosol)

Genes: Clostridium_sp._L2-50.fna_assembly.RAST.CDS.1409, Clostridium_sp._L2-50.fna_assembly.RAST.CDS.2339, Clostridium_sp._L2-50.fna_assembly.RAST.CDS.2384, Clostridium_sp._L2-50.fna_assembly.RAST.CDS.628, Clostridium_sp._L2-50.fna_assembly.RAST.CDS.904, Clostridium_sp._L2-50.fna_assembly.RAST.CDS.694, Clostridium_sp._L2-50.fna_assembly.RAST.CDS.1053, Clostridium_sp._L2-50.fna_assembly.RAST.CDS.318, Clostridium_sp._L2-50.fna_assembly.RAST.CDS.1408, Clostridium_sp._L2-50.fna_assembly.RAST.CDS.539, Clostridium_sp._L2-50.fna_assembly.RAST.CDS.2616

Subsystem: Urea cycle